MetaCyc:photorespiration I in an organism or community that the file does not name
Subsystem of Model Exported from COBRA Toolbox (emilpaulitz/PCM), a genome-scale metabolic model of an organism or community that the file does not name. It holds 7 reactions and 7 genes.

- NADH + Hydroxypyruvate + 0.44804 prot_standard → Glycerate + NAD+ in the chloroplast. D-glycerate:NAD+ 2-oxidoreductase (EC 1.1.1.26, 1.1.1.29, 1.1.1.81), no gene assigned. Rhea 17905, 17906; KEGG R01388; MetaNetX MNXR100325. Imported from aragem model, gpr from Uniprot
- Adenosine 5-triphosphate + Glycerate + 0.334758 prot_G00141 → Adenosine 5-diphosphate + H+, proton + 3-Phosphoglycerate in the chloroplast. GCEA kinase (EC 2.7.1.31), encoded by ATBur_0_1G72230. Rhea 23516, 23517; KEGG R01514; MetaNetX MNXR100328.
- O2, oxygen + Ribulose 1,5-bisphosphate + 3 rubisco carboxylation/oxygenation constraint + 1.14905 prot_G00374 + 3.58774 prot_O03042 → 2 H+, proton + 3-Phosphoglycerate + 2-Phosphoglycolate in the chloroplast. RuBisCO (EC 4.1.1.39), encoded by ATBur_0_1G59650 and AtCg00490. Rhea 36631, 36632; KEGG R03140; MetaNetX MNXR191183.
- H2O, water + 2-Phosphoglycolate + 0.0315963 prot_G01403 → Orthophosphate + Glycolate in the chloroplast. 2-phosphoglycolate phosphohydrolase (EC 3.1.3.18), encoded by ATBur_0_5G36720. Rhea 14369, 14370; KEGG R01334; MetaNetX MNXR102543.
- O2, oxygen + Ribulose 1,5-bisphosphate + 3 rubisco carboxylation/oxygenation constraint + 1.15244 prot_G01239 + 3.58774 prot_O03042 → 2 H+, proton + 3-Phosphoglycerate + 2-Phosphoglycolate in the chloroplast. RuBisCO (EC 4.1.1.39), encoded by ATBur_0_5G38070 and AtCg00490. Rhea 36631, 36632; KEGG R03140; MetaNetX MNXR191183.
- O2, oxygen + Ribulose 1,5-bisphosphate + 3 rubisco carboxylation/oxygenation constraint + 1.15461 prot_G01307 + 3.58774 prot_O03042 → 2 H+, proton + 3-Phosphoglycerate + 2-Phosphoglycolate in the chloroplast. RuBisCO (EC 4.1.1.39), encoded by ATBur_0_5G38080 and AtCg00490. Rhea 36631, 36632; KEGG R03140; MetaNetX MNXR191183.
- O2, oxygen + Ribulose 1,5-bisphosphate + 3 rubisco carboxylation/oxygenation constraint + 1.14932 prot_G01305 + 3.58774 prot_O03042 → 2 H+, proton + 3-Phosphoglycerate + 2-Phosphoglycolate in the chloroplast. RuBisCO (EC 4.1.1.39), encoded by ATBur_0_5G38090 and AtCg00490. Rhea 36631, 36632; KEGG R03140; MetaNetX MNXR191183.

Genes: ATBur_0_1G72230, ATBur_0_5G36720, ATBur_0_1G59650, AtCg00490, ATBur_0_5G38070, ATBur_0_5G38080, ATBur_0_5G38090